Cardiolipin Biosynthesis CL(15:0/16:0/20:0/i-21:0) (SMP0279139, PW280935)

Organism: Mus musculus
Category: Metabolite Pathway / Metabolic
Propagated by homology from PW206452

Description
Cardiolipin (CL) is an important component of the inner mitochondrial membrane where it constitutes about 20% of the total lipid composition. It is essential for the optimal function of numerous enzymes that are involved in mitochondrial energy metabolism (Wikipedia). Cardiolipin biosynthesis occurs mainly in the mitochondria, but there also exists an alternative synthesis route for CDP-diacylglycerol that takes place in the endoplasmic reticulum. This second route may supplement this pathway. All membrane-localized enzymes are coloured dark green in the image. First, dihydroxyacetone phosphate (or glycerone phosphate) from glycolysis is used by the cytosolic enzyme glycerol-3-phosphate dehydrogenase [NAD(+)] to synthesize sn-glycerol 3-phosphate. Second, the mitochondrial outer membrane enzyme glycerol-3-phosphate acyltransferase esterifies an acyl-group to the sn-1 position of sn-glycerol 3-phosphate to form 1-acyl-sn-glycerol 3-phosphate (lysophosphatidic acid or LPA). Third, the enzyme 1-acyl-sn-glycerol-3-phosphate acyltransferase converts LPA into phosphatidic acid (PA or 1,2-diacyl-sn-glycerol 3-phosphate) by esterifying an acyl-group to the sn-2 position of the glycerol backbone. PA is then transferred to the inner mitochondrial membrane to continue cardiolipin synthesis. Fourth, magnesium-dependent phosphatidate cytidylyltransferase catalyzes the conversion of PA into CDP-diacylglycerol. Fifth, CDP-diacylglycerol--glycerol-3-phosphate 3-phosphatidyltransferase synthesizes phosphatidylglycerophosphate (PGP). Sixth, phosphatidylglycerophosphatase and protein-tyrosine phosphatase dephosphorylates PGP to form phosphatidylglycerol (PG). Last, cardiolipin synthase catalyzes the synthesis of cardiolipin by transferring a phosphatidyl group from a second CDP-diacylglycerol to PG. It requires a divalent metal cation cofactor.

References
PMID 3027100, PMID 3755721, PMID 3015943, PMID 1721057, PMID 16682971, PMID 16141072